AGORA2 Escherichia coli KTE78: ROS detoxification
Organism: Escherichia coli KTE78
3 reactions and 10 genes.

- 2 H+ + 2 superoxide -> Hydrogen peroxide + O2 in the cytosol. Superoxide Dismutase (EC 1.15.1.1), encoded by A1US_RS00535 or (A1US_RS12015 or WP_000007283.1) or A1US_RS12065 or WP_001297064.1 or WP_001296937.1.
- Hydrogen peroxide + Reduced thioredoxin -> 2 H2O + Oxidized thioredoxin in the cytosol. hydrogen peroxide reductase (thioredoxin) (EC 1.11.1.7), encoded by WP_001521370.1 or A1US_RS01190.
- 2 Hydrogen peroxide -> 2 H2O + O2 in the cytosol. Hydrogen-Peroxide:Hydrogen-Peroxide Oxidoreductase Ec:1.11.1.6, encoded by (A1US_RS00340 or A1US_RS11635) or (A1US_RS11635 or A1US_RS00340).